L-arginine biosynthesis III (via N-acetyl-L-citrulline) in an organism or community that the file does not name
Subsystem of BV (cumbof/muODE), a genome-scale metabolic model of an organism or community that the file does not name. It holds 8 reactions and 8 genes.

1. hydrogen-carbonate:L-glutamine amido-ligase (ADP-forming, carbamate-phosphorylating), EC 6.3.5.5
   H2O + 2 ATP + L-Glutamine + H2CO3 → 2 H+ + Phosphate + 2 ADP + L-Glutamate + Carbamoylphosphate  (cytosol)
   Genes: (CP000139_1_4024 or CP000139_1_420) and CP000139_1_4025

2. Acetyl-CoA:L-glutamate N-acetyltransferase, EC 2.3.1.1
   L-Glutamate + Acetyl-CoA → H+ + CoA + N-Acetyl-L-glutamate  (cytosol)
   Genes: CP000139_1_867

3. ATP:N-acetyl-L-glutamate 5-phosphotransferase, EC 2.7.2.8
   ATP + N-Acetyl-L-glutamate ⇌ ADP + n-acetylglutamyl-phosphate  (cytosol)
   Genes: CP000139_1_1360

4. N-acetyl-L-glutamate-5-semialdehyde:NADP+ 5-oxidoreductase (phosphrylating), EC 1.2.1.38
   Phosphate + NADP + 2-Acetamido-5-oxopentanoate ⇌ H+ + NADPH + n-acetylglutamyl-phosphate  (cytosol)
   Genes: CP000139_1_606

5. N2-Acetyl-L-ornithine:2-oxoglutarate aminotransferase, EC 2.6.1.11
   2-Oxoglutarate + N-Acetylornithine ⇌ L-Glutamate + 2-Acetamido-5-oxopentanoate  (cytosol)
   Genes: CP000139_1_605

6. L-Citrulline:L-aspartate ligase (AMP-forming), EC 6.3.4.5
   ATP + L-Aspartate + Citrulline → 2 H+ + AMP + PPi + L-Argininosuccinate  (cytosol)
   Genes: CP000139_1_607

7. 2-(Nomega-L-arginino)succinate arginine-lyase (fumarate-forming), EC 4.3.2.1
   L-Argininosuccinate ⇌ Fumarate + L-Arginine  (cytosol)
   Genes: CP000139_1_867

8. rxn07456, EC 6.3.5.5
   2 ATP + H2CO3 + NH3 → 2 H+ + Phosphate + 2 ADP + Carbamoylphosphate  (cytosol)
   Genes: (CP000139_1_4024 or CP000139_1_420) and CP000139_1_4025

Genes: CP000139_1_867, CP000139_1_4024, CP000139_1_420, CP000139_1_4025, CP000139_1_607, CP000139_1_605, CP000139_1_1360, CP000139_1_606